SRR9220737.asm1 (Gibbons-Lab/2021_microbiome_course_data): Anaplerotic Reactions
Organism: an organism or community that the file does not name
3 reactions and 4 genes.
The model file names no subsystems; reactions are grouped by the subsystem or pathway that their identifiers have in BiGG, VMH, KEGG or MetaCyc, so a group may be only a fragment of its pathway.

1. Inorganic diphosphatase (PPA), EC 3.6.1.1
   H2O + Diphosphate → H+ + 2 Phosphate  (cytosol)
   Genes: k141_17_66 or k141_33_197 or k141_33_398
   Rhea 24576, 24577; KEGG R00004; MetaNetX MNXR100808

2. Inorganic triphosphatase (PPA2), EC 3.6.1.25
   H2O + Inorganic triphosphate → H+ + Phosphate + Diphosphate  (cytosol)
   Genes: k141_33_197
   Rhea 14157, 14158; KEGG R00138; MetaNetX MNXR103069

3. Phosphoenolpyruvate carboxylase (PPC), EC 4.1.1.31
   CO2 + H2O + Phosphoenolpyruvate → H+ + Oxaloacetate + Phosphate  (cytosol)
   Genes: k141_22_48
   Rhea 23072, 23073; KEGG R00345; MetaNetX MNXR103096